# Microbial metabolism in diverse environments - Niallia taxi (part 2 of 2)
KEGG pathway ntx01120
Organism: Niallia taxi (Prokaryotes > Bacteria > Bacilli > Niallia)
Projected from a reference pathway through KEGG orthologs, so not all of it need apply to this organism.

Further reactions:
Succinate semialdehyde <=> Succinate. Succinate semialdehyde + NADP+ + H2O <=> Succinate + NADPH + H+ (R00714, EC 1.2.1.16, 1.2.1.79). Catalysed by succinate-semialdehyde dehydrogenase / glutarate-semialdehyde dehydrogenase: NQZ71_04580, NQZ71_20665.
(S)-3-Hydroxybutanoyl-CoA <=> Acetoacetyl-CoA. (S)-3-Hydroxybutanoyl-CoA + NADP+ <=> Acetoacetyl-CoA + NADPH + H+ (R01976, EC 1.1.1.157). Catalysed by 3-hydroxybutyryl-CoA dehydrogenase: NQZ71_22440.
L-Glutamate <=> L-Glutamine. 2 L-Glutamate + NADP+ <=> L-Glutamine + 2-Oxoglutarate + NADPH + H+ (R00114, EC 1.4.1.13). Catalysed by glutamate synthase (NADPH) large chain: gltB; glutamate synthase (NADPH) small chain: gltD.
L-Glutamate <=> 2-Oxoglutarate. L-Glutamate + NAD+ + H2O <=> 2-Oxoglutarate + Ammonia + NADH + H+ (R00243, EC 1.4.1.2). Catalysed by glutamate dehydrogenase: NQZ71_09155.
2-Oxoglutarate <=> Succinyl-CoA. 2-Oxoglutarate + CoA + NAD+ <=> Succinyl-CoA + CO2 + NADH + H+ (R08549, EC 1.2.1.105). Catalysed by 2-oxoglutarate dehydrogenase E1 component: NQZ71_12685; dihydrolipoyl dehydrogenase: lpdA; 2-oxoglutarate dehydrogenase E2 component (dihydrolipoamide succinyltransferase): odhB (NQZ71_12680).
4-Aminobutanoate <=> Succinate semialdehyde. 4-Aminobutanoate + 2-Oxoglutarate <=> Succinate semialdehyde + L-Glutamate (R01648, EC 2.6.1.19). Catalysed by 4-aminobutyrate aminotransferase / (S)-3-amino-2-methylpropionate transaminase / 5-aminovalerate transaminase: gabT.
L-Glutamyl-tRNA(Glu) <=> (S)-4-Amino-5-oxopentanoate. L-Glutamyl-tRNA(Glu) + NADPH + H+ <=> (S)-4-Amino-5-oxopentanoate + tRNA(Glu) + NADP+ (R04109, EC 1.2.1.70). Catalysed by glutamyl-tRNA reductase: hemA (NQZ71_07430).
(S)-4-Amino-5-oxopentanoate <=> 5-Aminolevulinate. 5-Aminolevulinate <=> (S)-4-Amino-5-oxopentanoate (R02272, EC 5.4.3.8). Catalysed by glutamate-1-semialdehyde 2,1-aminomutase: hemL (NQZ71_07455), NQZ71_18450.
5-Aminolevulinate <=> Porphobilinogen. 2 5-Aminolevulinate <=> Porphobilinogen + 2 H2O (R00036, EC 4.2.1.24). Catalysed by porphobilinogen synthase: hemB (NQZ71_07450).
Porphobilinogen <=> Hydroxymethylbilane. 4 Porphobilinogen + H2O <=> Hydroxymethylbilane + 4 Ammonia (R00084, EC 2.5.1.61). Catalysed by hydroxymethylbilane synthase: hemC (NQZ71_07440).
Hydroxymethylbilane <=> Uroporphyrinogen III. Hydroxymethylbilane <=> Uroporphyrinogen III + H2O (R03165, EC 4.2.1.75). Catalysed by uroporphyrinogen-III synthase: NQZ71_07445, NQZ71_21445; uroporphyrinogen III methyltransferase / synthase: cobA (NQZ71_18745).
Uroporphyrinogen III <=> Precorrin 2. 2 S-Adenosyl-L-methionine + Uroporphyrinogen III <=> 2 S-Adenosyl-L-homocysteine + Precorrin 2 (R03194, EC 2.1.1.107). Catalysed by uroporphyrin-III C-methyltransferase: cobA (NQZ71_01220), cobA (NQZ71_22010); uroporphyrinogen III methyltransferase / synthase: cobA.
3-Phospho-D-glycerate <=> 3-Phosphonooxypyruvate. 3-Phospho-D-glycerate + NAD+ <=> 3-Phosphonooxypyruvate + NADH + H+ (R01513, EC 1.1.1.95). Catalysed by D-3-phosphoglycerate dehydrogenase / 2-oxoglutarate reductase: NQZ71_16640.
Glycerone phosphate <=> Methylglyoxal. Glycerone phosphate <=> Methylglyoxal + Orthophosphate (R01016, EC 4.2.3.3). Catalysed by methylglyoxal synthase: mgsA (NQZ71_09350).
D-Ribose 5-phosphate <=> 5-Phospho-alpha-D-ribose 1-diphosphate. ATP + D-Ribose 5-phosphate <=> AMP + 5-Phospho-alpha-D-ribose 1-diphosphate (R01049, EC 2.7.6.1). Catalysed by ribose-phosphate pyrophosphokinase: NQZ71_02025, NQZ71_16500.
D-Lysine <=> 6-Amino-2-oxohexanoate. D-Lysine + 2-Oxo acid <=> 6-Amino-2-oxohexanoate + D-Amino acid (R02851, EC 2.6.1.21). Catalysed by D-alanine transaminase: dat (NQZ71_06680).
L-Serine <=> O-Acetyl-L-serine. L-Serine + Acetyl-CoA <=> O-Acetyl-L-serine + CoA (R00586, EC 2.3.1.30). Catalysed by serine O-acetyltransferase: cysE (NQZ71_01735), NQZ71_04185, cysE (NQZ71_19620).
Hydrogen sulfide + O-Acetyl-L-serine <=> Acetate + L-Cysteine. O-Acetyl-L-serine + Hydrogen sulfide <=> L-Cysteine + Acetate (R00897, EC 2.5.1.47). Catalysed by cysteine synthase: cysK (NQZ71_01905), cysK (NQZ71_06685).
L-Serine <=> 5,10-Methylenetetrahydromethanopterin. L-Serine + 5,6,7,8-Tetrahydromethanopterin <=> 5,10-Methylenetetrahydromethanopterin + Glycine + H2O (R09099, EC 2.1.2.1). Catalysed by glycine hydroxymethyltransferase: NQZ71_03450.
2-Phospho-D-glycerate <=> 3-Phospho-D-glycerate (R01518, EC 5.4.2.12). Catalysed by 2,3-bisphosphoglycerate-independent phosphoglycerate mutase: gpmI (NQZ71_05230).
alpha-D-Glucose 6-phosphate <=> beta-D-Fructose 6-phosphate (R02740, EC 5.3.1.9). Catalysed by glucose-6-phosphate isomerase: NQZ71_06135.
2,3-Dihydroxytoluene <=> 2-Hydroxy-6-keto-2,4-heptadienoate. 2,3-Dihydroxytoluene + Oxygen <=> 2-Hydroxy-6-keto-2,4-heptadienoate (R04089, EC 1.13.11.2). Catalysed by catechol 2,3-dioxygenase: NQZ71_00030.
S-(Hydroxymethyl)glutathione <=> S-Formylglutathione. S-(Hydroxymethyl)glutathione + NAD+ <=> S-Formylglutathione + NADH + H+ (R06983, EC 1.1.1.284). Catalysed by S-(hydroxymethyl)glutathione dehydrogenase / alcohol dehydrogenase: NQZ71_13455, NQZ71_22490.
D-Gluconic acid <=> 6-Phospho-D-gluconate. ATP + D-Gluconic acid <=> ADP + 6-Phospho-D-gluconate (R01737, EC 2.7.1.12). Catalysed by gluconokinase: gntK (NQZ71_17090).
2-Dehydro-3-deoxy-D-gluconate <=> (4S)-4,6-Dihydroxy-2,5-dioxohexanoate. 2-Dehydro-3-deoxy-D-gluconate + NAD+ <=> (4S)-4,6-Dihydroxy-2,5-dioxohexanoate + NADH + H+ (R01542, EC 1.1.1.127). Catalysed by 2-dehydro-3-deoxy-D-gluconate 5-dehydrogenase: kduD (NQZ71_10515), NQZ71_21805.
L-Aspartate 4-semialdehyde <=> (2S,4S)-4-Hydroxy-2,3,4,5-tetrahydrodipicolinate. L-Aspartate 4-semialdehyde + Pyruvate <=> (2S,4S)-4-Hydroxy-2,3,4,5-tetrahydrodipicolinate + H2O (R10147, EC 4.3.3.7). Catalysed by 4-hydroxy-tetrahydrodipicolinate synthase: NQZ71_01125, dapA (NQZ71_14610), dapA (NQZ71_22075).
L-2,4-Diaminobutanoate <=> 1,3-Diaminopropane. L-2,4-Diaminobutanoate <=> 1,3-Diaminopropane + CO2 (R07650, EC 4.1.1.86). Catalysed by L-2,4-diaminobutyrate decarboxylase: NQZ71_24225.
3-Hydroxypimeloyl-CoA <=> 3-Oxopimeloyl-CoA. 3-Hydroxypimeloyl-CoA + NAD+ <=> 3-Oxopimeloyl-CoA + NADH + H+ (R05305, EC 1.1.1.35). Catalysed by 3-hydroxyacyl-CoA dehydrogenase: NQZ71_05775.
Xanthine <=> Urate. Xanthine + NAD+ + H2O <=> Urate + NADH + H+ (R02103, EC 1.17.1.4). Catalysed by xanthine dehydrogenase molybdenum-binding subunit: NQZ71_12455, pucD (NQZ71_12460), NQZ71_12465, NQZ71_12470, NQZ71_12475, NQZ71_13375.
5-Hydroxyisourate <=> 5-Hydroxy-2-oxo-4-ureido-2,5-dihydro-1H-imidazole-5-carboxylate. 5-Hydroxyisourate + H2O <=> 5-Hydroxy-2-oxo-4-ureido-2,5-dihydro-1H-imidazole-5-carboxylate (R06601, EC 3.5.2.17). Catalysed by 5-hydroxyisourate hydrolase: uraH (NQZ71_12445).
(S)-Allantoin <=> Allantoate. (S)-Allantoin + H2O <=> Allantoate (R02425, EC 3.5.2.5). Catalysed by allantoinase: NQZ71_03860, NQZ71_12440.
Ammonia <=> L-Glutamine. ATP + L-Glutamate + Ammonia <=> ADP + Orthophosphate + L-Glutamine (R00253, EC 6.3.1.2). Catalysed by glutamine synthetase: NQZ71_12850, glnA (NQZ71_13570).
Allantoate <=> (S)-Ureidoglycine. Allantoate + H2O <=> (S)-Ureidoglycine + Ammonia + CO2 (R02423, EC 3.5.3.9). Catalysed by allantoate deiminase: allC (NQZ71_05025), NQZ71_11765, NQZ71_19470.
Urate <=> 5-Hydroxyisourate. Urate + NADH + H+ + Oxygen <=> 5-Hydroxyisourate + NAD+ + H2O (R09514, EC 1.14.13.113). Catalysed by FAD-dependent urate hydroxylase: NQZ71_02740.
Acrylic acid <=> Acrylamide. Acrylic acid + Ammonia <=> Acrylamide + H2O (R05551, EC 3.5.1.4). Catalysed by amidase: NQZ71_06625.
3'-Phosphoadenylyl sulfate <=> Adenylyl sulfate. 3'-Phosphoadenylyl sulfate + H2O <=> Adenylyl sulfate + Orthophosphate (R00508, EC 3.1.3.7). Catalysed by bifunctional oligoribonuclease and PAP phosphatase NrnA: NQZ71_06970.
O-Succinyl-L-homoserine + Hydrogen sulfide <=> L-Homocysteine + Succinate (R01288, EC 2.5.1.48). Catalysed by cystathionine gamma-synthase: NQZ71_12710.
Thiosulfate <=> Sulfite. Thiosulfate + Cyanide ion <=> Sulfite + Thiocyanate (R01931, EC 2.8.1.1). Catalysed by thiosulfate/3-mercaptopyruvate sulfurtransferase: NQZ71_09530.
D-Glucose 1-phosphate <=> UDP-glucose. UTP + D-Glucose 1-phosphate <=> Diphosphate + UDP-glucose (R00289, EC 2.7.7.9). Catalysed by UTP--glucose-1-phosphate uridylyltransferase: galU (NQZ71_03990), galU (NQZ71_04625), galU (NQZ71_04665).
UDP-glucose <=> UDP-glucuronate. UDP-glucose + H2O + 2 NAD+ <=> UDP-glucuronate + 2 NADH + 2 H+ (R00286, EC 1.1.1.22). Catalysed by UDPglucose 6-dehydrogenase: NQZ71_04215, NQZ71_04495.
Ethanol <=> Acetaldehyde. Ethanol + NADP+ <=> Acetaldehyde + NADPH + H+ (R00746, EC 1.1.1.2). Catalysed by alcohol dehydrogenase (NADP+): NQZ71_19420.
Ethanol <=> Acetaldehyde. Ethanol + NAD+ <=> Acetaldehyde + NADH + H+ (R00754, EC 1.1.1.1). Catalysed by S-(hydroxymethyl)glutathione dehydrogenase / alcohol dehydrogenase: NQZ71_13455, NQZ71_22490; acetaldehyde dehydrogenase / alcohol dehydrogenase: adhE.
D-Fructose 1-phosphate <=> Glycerone phosphate. D-Fructose 1-phosphate <=> Glycerone phosphate + D-Glyceraldehyde (R02568, EC 4.1.2.13). Catalysed by fructose-bisphosphate aldolase, class I: NQZ71_19325; fructose-bisphosphate aldolase, class II: NQZ71_03370, NQZ71_04245, NQZ71_04250.
alpha-D-Glucose <=> beta-D-Glucose (R01602, EC 5.1.3.3). Catalysed by aldose 1-epimerase: NQZ71_16830.
beta-D-Glucose <=> D-Glucono-1,5-lactone. beta-D-Glucose + NAD+ <=> D-Glucono-1,5-lactone + NADH + H+ (R01520, EC 1.1.1.47). Catalysed by glucose 1-dehydrogenase: gdh (NQZ71_16145).
beta-D-Glucose <=> D-Glucono-1,5-lactone. beta-D-Glucose + NADP+ <=> D-Glucono-1,5-lactone + NADPH + H+ (R01521, EC 1.1.1.47). Catalysed by glucose 1-dehydrogenase: gdh.
beta-D-Glucose <=> beta-D-Glucose 6-phosphate. ATP + beta-D-Glucose <=> ADP + beta-D-Glucose 6-phosphate (R01600, EC 2.7.1.2). Catalysed by glucokinase: NQZ71_08460.
alpha-D-Glucose <=> alpha-D-Glucose 6-phosphate. ATP + alpha-D-Glucose <=> ADP + alpha-D-Glucose 6-phosphate (R01786, EC 2.7.1.2). Catalysed by glucokinase: NQZ71_08460.
D-Glucose 1-phosphate <=> alpha-D-Glucose 6-phosphate (R00959, EC 5.4.2.2). Catalysed by phosphoglucomutase: NQZ71_04600.
Butanal <=> Butanoyl-CoA. Butanal + CoA + NAD+ <=> Butanoyl-CoA + NADH + H+ (R01172, EC 1.2.1.10). Catalysed by acetaldehyde dehydrogenase / alcohol dehydrogenase: adhE.
myo-Inositol <=> 2,4,6/3,5-Pentahydroxycyclohexanone. myo-Inositol + NAD+ <=> 2,4,6/3,5-Pentahydroxycyclohexanone + NADH + H+ (R01183, EC 1.1.1.18). Catalysed by myo-inositol 2-dehydrogenase / D-chiro-inositol 1-dehydrogenase: NQZ71_16790, NQZ71_24980.
2,4,6/3,5-Pentahydroxycyclohexanone <=> 3D-3,5/4-Trihydroxycyclohexane-1,2-dione. 2,4,6/3,5-Pentahydroxycyclohexanone <=> 3D-3,5/4-Trihydroxycyclohexane-1,2-dione + H2O (R02782, EC 4.2.1.44). Catalysed by inosose dehydratase: iolE (NQZ71_16800), iolE (NQZ71_24995).
3D-3,5/4-Trihydroxycyclohexane-1,2-dione <=> 5-Deoxy-D-glucuronate. 3D-3,5/4-Trihydroxycyclohexane-1,2-dione + H2O <=> 5-Deoxy-D-glucuronate (R08603, EC 3.7.1.22). Catalysed by 3D-(3,5/4)-trihydroxycyclohexane-1,2-dione acylhydrolase (decyclizing): iolD (NQZ71_16805).
5-Deoxy-D-glucuronate <=> 2-Deoxy-5-keto-D-gluconic acid (R08503, EC 5.3.1.30). Catalysed by 5-deoxy-glucuronate isomerase: iolB (NQZ71_16815).
2-Deoxy-5-keto-D-gluconic acid <=> 2-Deoxy-5-keto-D-gluconic acid 6-phosphate. 2-Deoxy-5-keto-D-gluconic acid + ATP <=> 2-Deoxy-5-keto-D-gluconic acid 6-phosphate + ADP (R05661, EC 2.7.1.92). Catalysed by 5-dehydro-2-deoxygluconokinase: iolC (NQZ71_16810).
2-Deoxy-5-keto-D-gluconic acid 6-phosphate <=> Glycerone phosphate. 2-Deoxy-5-keto-D-gluconic acid 6-phosphate <=> 3-Oxopropanoate + Glycerone phosphate (R05378, EC 4.1.2.29). Catalysed by 6-phospho-5-dehydro-2-deoxy-D-gluconate aldolase: fba (NQZ71_16775).
Benzoyl phosphate <=> Benzoate. Benzoyl phosphate + H2O <=> Benzoate + Orthophosphate (R01421, EC 3.6.1.7). Catalysed by acylphosphatase: NQZ71_18955.
D-Glucuronate <=> D-Fructuronate (R01482, EC 5.3.1.12). Catalysed by glucuronate isomerase: uxaC.
L-Homoserine <=> O-Phospho-L-homoserine. ATP + L-Homoserine <=> ADP + O-Phospho-L-homoserine (R01771, EC 2.7.1.39). Catalysed by homoserine kinase: thrB (NQZ71_05990).
O-Phospho-L-homoserine <=> L-Threonine. O-Phospho-L-homoserine + H2O <=> L-Threonine + Orthophosphate (R01466, EC 4.2.3.1). Catalysed by threonine synthase: thrC (NQZ71_05985), NQZ71_14235, thrC (NQZ71_25785).
L-Threonine <=> Glycine. L-Threonine <=> Glycine + Acetaldehyde (R00751, EC 4.1.2.48). Catalysed by threonine aldolase: NQZ71_16655.
L-Homoserine <=> L-Aspartate 4-semialdehyde. L-Homoserine + NAD+ <=> L-Aspartate 4-semialdehyde + NADH + H+ (R01773, EC 1.1.1.3). Catalysed by homoserine dehydrogenase: NQZ71_03640, NQZ71_05980.
L-Homoserine <=> L-Aspartate 4-semialdehyde. L-Homoserine + NADP+ <=> L-Aspartate 4-semialdehyde + NADPH + H+ (R01775, EC 1.1.1.3). Catalysed by homoserine dehydrogenase: NQZ71_03640, NQZ71_05980.
L-Homoserine <=> O-Succinyl-L-homoserine. Succinyl-CoA + L-Homoserine <=> CoA + O-Succinyl-L-homoserine (R01777, EC 2.3.1.46). Catalysed by homoserine O-succinyltransferase/O-acetyltransferase: metA (NQZ71_09615).
Digalacturonate <=> D-Galacturonate. Digalacturonate + H2O <=> 2 D-Galacturonate (R07413, EC 3.2.1.67). Catalysed by galacturan 1,4-alpha-galacturonidase: NQZ71_11860.
L-Rhamnose <=> L-Rhamnulose (R02437, EC 5.3.1.14). Catalysed by L-rhamnose isomerase: rhaA (NQZ71_11360).
L-Rhamnulose <=> L-Rhamnulose 1-phosphate. ATP + L-Rhamnulose <=> ADP + L-Rhamnulose 1-phosphate (R03014, EC 2.7.1.5). Catalysed by rhamnulokinase: rhaB (NQZ71_11355).
L-Rhamnulose 1-phosphate <=> (S)-Lactaldehyde + Glycerone phosphate. L-Rhamnulose 1-phosphate <=> Glycerone phosphate + (S)-Lactaldehyde (R02263, EC 4.1.2.19). Catalysed by rhamnulose-1-phosphate aldolase: rhaD (NQZ71_11380).
(S)-Lactate <=> Pyruvate. (S)-Lactate + NAD+ <=> Pyruvate + NADH + H+ (R00703, EC 1.1.1.27). Catalysed by L-lactate dehydrogenase: NQZ71_02850.
4-Hydroxyphenylacetate <=> 3,4-Dihydroxyphenylacetate. 4-Hydroxyphenylacetate + Oxygen + NADH + H+ <=> 3,4-Dihydroxyphenylacetate + NAD+ + H2O (R02698, EC 1.14.14.9). Catalysed by 4-hydroxyphenylacetate 3-monooxygenase: hpaB (NQZ71_10155); FAD reductase [NAD(P)H]: NQZ71_16505.
N-Succinyl-LL-2,6-diaminoheptanedioate <=> LL-2,6-Diaminoheptanedioate. N-Succinyl-LL-2,6-diaminoheptanedioate + H2O <=> Succinate + LL-2,6-Diaminoheptanedioate (R02734, EC 3.5.1.18). Catalysed by succinyl-diaminopimelate desuccinylase: pepV (NQZ71_06675).
LL-2,6-Diaminoheptanedioate <=> meso-2,6-Diaminoheptanedioate (R02735, EC 5.1.1.7). Catalysed by diaminopimelate epimerase: dapF (NQZ71_09995).
meso-2,6-Diaminoheptanedioate <=> L-Lysine. meso-2,6-Diaminoheptanedioate <=> L-Lysine + CO2 (R00451, EC 4.1.1.20). Catalysed by diaminopimelate decarboxylase: lysA (NQZ71_09015).
D-Fructose <=> D-Fructose 1-phosphate. Protein N(pi)-phospho-L-histidine + D-Fructose <=> Protein histidine + D-Fructose 1-phosphate (R03232, EC 2.7.1.202). Catalysed by fructose PTS system EIIA component: NQZ71_04230, NQZ71_20890, NQZ71_26135; fructose PTS system EIIB component: NQZ71_04235, NQZ71_20885, NQZ71_26130; fructose PTS system EIIBC or EIIC component: NQZ71_04240, NQZ71_10715, NQZ71_20880, NQZ71_26140.
2-Carboxy-2,5-dihydro-5-oxofuran-2-acetate <=> 2-Oxo-2,3-dihydrofuran-5-acetate. 2-Carboxy-2,5-dihydro-5-oxofuran-2-acetate <=> 2-Oxo-2,3-dihydrofuran-5-acetate + CO2 (R03470, EC 4.1.1.44). Catalysed by 4-carboxymuconolactone decarboxylase: NQZ71_23440.
D-Allose 6-phosphate <=> D-Allulose 6-phosphate (R09030, EC 5.3.1.6). Catalysed by ribose 5-phosphate isomerase B: rpiB.
D-Allulose 6-phosphate <=> D-Fructose 6-phosphate (R09031, EC 5.1.3.-). Catalysed by D-allulose-6-phosphate 3-epimerase: alsE (NQZ71_26145).
3-Hydroxy-5-methylhex-4-enoyl-CoA <=> 5-Methyl-3-oxo-4-hexenoyl-CoA. 3-Hydroxy-5-methylhex-4-enoyl-CoA + NAD+ <=> 5-Methyl-3-oxo-4-hexenoyl-CoA + NADH + H+ (R08094, EC 1.1.1.35). Catalysed by 3-hydroxyacyl-CoA dehydrogenase: NQZ71_22440.
O-Phospho-L-serine <=> 3-Phosphonooxypyruvate. O-Phospho-L-serine + 2-Oxoglutarate <=> 3-Phosphonooxypyruvate + L-Glutamate (R04173, EC 2.6.1.52). Catalysed by phosphoserine aminotransferase: serC (NQZ71_17845).
2,3,4,5-Tetrahydrodipicolinate <=> (2S,4S)-4-Hydroxy-2,3,4,5-tetrahydrodipicolinate. 2,3,4,5-Tetrahydrodipicolinate + NAD+ + H2O <=> (2S,4S)-4-Hydroxy-2,3,4,5-tetrahydrodipicolinate + NADH + H+ (R04198, EC 1.17.1.8). Catalysed by 4-hydroxy-tetrahydrodipicolinate reductase: dapB (NQZ71_09345).
2,3,4,5-Tetrahydrodipicolinate <=> (2S,4S)-4-Hydroxy-2,3,4,5-tetrahydrodipicolinate. 2,3,4,5-Tetrahydrodipicolinate + NADP+ + H2O <=> (2S,4S)-4-Hydroxy-2,3,4,5-tetrahydrodipicolinate + NADPH + H+ (R04199, EC 1.17.1.8). Catalysed by 4-hydroxy-tetrahydrodipicolinate reductase: dapB.
N-Succinyl-LL-2,6-diaminoheptanedioate <=> N-Succinyl-2-L-amino-6-oxoheptanedioate. N-Succinyl-LL-2,6-diaminoheptanedioate + 2-Oxoglutarate <=> N-Succinyl-2-L-amino-6-oxoheptanedioate + L-Glutamate (R04475, EC 2.6.1.17). Catalysed by acetylornithine/N-succinyldiaminopimelate aminotransferase: NQZ71_17480.
3-Sulfocatechol <=> 2-Hydroxymuconate. 3-Sulfocatechol + Oxygen + H2O <=> 2-Hydroxymuconate + Sulfite (R07795, EC 1.13.11.2). Catalysed by catechol 2,3-dioxygenase: NQZ71_00030.
Chloroacetaldehyde <=> Chloroacetic acid. Chloroacetaldehyde + NAD+ + H2O <=> Chloroacetic acid + NADH + H+ (R05286, EC 1.2.1.3). Catalysed by aldehyde dehydrogenase (NAD+): NQZ71_11640, NQZ71_20725.
Chloroacetic acid <=> Glycolate. Chloroacetic acid + H2O <=> Glycolate + Hydrochloric acid (R05287, EC 3.8.1.2). Catalysed by 2-haloacid dehalogenase: NQZ71_01280.
trans-3-Chloro-2-propene-1-ol <=> trans-3-Chloroallyl aldehyde. trans-3-Chloro-2-propene-1-ol + NAD+ <=> trans-3-Chloroallyl aldehyde + NADH + H+ (R05233, EC 1.1.1.1). Catalysed by S-(hydroxymethyl)glutathione dehydrogenase / alcohol dehydrogenase: NQZ71_13455, NQZ71_22490; acetaldehyde dehydrogenase / alcohol dehydrogenase: adhE.
trans-3-Chloroallyl aldehyde <=> trans-3-Chloroacrylic acid. trans-3-Chloroallyl aldehyde + H2O <=> trans-3-Chloroacrylic acid + 2 H+ (R05237, EC 1.2.1.3). Catalysed by aldehyde dehydrogenase (NAD+): NQZ71_11640, NQZ71_20725.
cis-3-Chloro-2-propene-1-ol <=> cis-3-Chloroallyl aldehyde. cis-3-Chloro-2-propene-1-ol + NAD+ <=> cis-3-Chloroallyl aldehyde + NADH + H+ (R05234, EC 1.1.1.1). Catalysed by S-(hydroxymethyl)glutathione dehydrogenase / alcohol dehydrogenase: NQZ71_13455, NQZ71_22490; acetaldehyde dehydrogenase / alcohol dehydrogenase: adhE.
cis-3-Chloroallyl aldehyde <=> cis-3-Chloroacrylic acid. cis-3-Chloroallyl aldehyde + H2O <=> cis-3-Chloroacrylic acid + 2 H+ (R05238, EC 1.2.1.3). Catalysed by aldehyde dehydrogenase (NAD+): NQZ71_11640, NQZ71_20725.
3-Vinylcatechol <=> 2-Hydroxy-6-oxoocta-2,4,7-trienoate. 3-Vinylcatechol + Oxygen <=> 2-Hydroxy-6-oxoocta-2,4,7-trienoate (R05404, EC 1.13.11.2). Catalysed by catechol 2,3-dioxygenase: NQZ71_00030.
4-Chlorocatechol <=> 5-Chloro-2-hydroxymuconic semialdehyde. 4-Chlorocatechol + Oxygen <=> 5-Chloro-2-hydroxymuconic semialdehyde (R05406, EC 1.13.11.2). Catalysed by catechol 2,3-dioxygenase: NQZ71_00030.
Urea-1-carboxylate <=> CO2. Urea-1-carboxylate + H2O <=> 2 CO2 + 2 Ammonia (R00005, EC 3.5.1.54). Catalysed by allophanate hydrolase: atzF (NQZ71_19855).
D-Mannonate <=> 2-Dehydro-3-deoxy-D-gluconate. D-Mannonate <=> 2-Dehydro-3-deoxy-D-gluconate + H2O (R05606, EC 4.2.1.8). Catalysed by mannonate dehydratase: uxuA (NQZ71_02935); mannonate dehydratase: NQZ71_10205.
1-Hydroxymethylnaphthalene <=> 1-Naphthaldehyde. 1-Hydroxymethylnaphthalene + NAD+ <=> 1-Naphthaldehyde + NADH + H+ (R06917, EC 1.1.1.1). Catalysed by S-(hydroxymethyl)glutathione dehydrogenase / alcohol dehydrogenase: NQZ71_13455, NQZ71_22490; acetaldehyde dehydrogenase / alcohol dehydrogenase: adhE.
(2-Naphthyl)methanol <=> 2-Naphthaldehyde. (2-Naphthyl)methanol + NAD+ <=> 2-Naphthaldehyde + NADH + H+ (R06927, EC 1.1.1.1). Catalysed by S-(hydroxymethyl)glutathione dehydrogenase / alcohol dehydrogenase: NQZ71_13455, NQZ71_22490; acetaldehyde dehydrogenase / alcohol dehydrogenase: adhE.
2-Phenylacetamide <=> Phenylacetic acid. 2-Phenylacetamide + H2O <=> Phenylacetic acid + Ammonia (R02540, EC 3.5.1.4). Catalysed by amidase: NQZ71_06625.
Benzamide <=> Benzoate. Benzamide + H2O <=> Benzoate + Ammonia (R05590, EC 3.5.1.4). Catalysed by amidase: NQZ71_06625.
1D-chiro-Inositol <=> 1-Keto-D-chiro-inositol. 1D-chiro-Inositol + NAD+ <=> 1-Keto-D-chiro-inositol + NADH + H+ (R09951, EC 1.1.1.369). Catalysed by myo-inositol 2-dehydrogenase / D-chiro-inositol 1-dehydrogenase: NQZ71_16790, NQZ71_24980.
1-Keto-D-chiro-inositol <=> 2,4,6/3,5-Pentahydroxycyclohexanone (R09952, EC 5.3.99.11). Catalysed by 2-keto-myo-inositol isomerase: NQZ71_16780.
scyllo-Inositol <=> 2,4,6/3,5-Pentahydroxycyclohexanone. scyllo-Inositol + NADP+ <=> 2,4,6/3,5-Pentahydroxycyclohexanone + NADPH + H+ (R09954, EC 1.1.1.-). Catalysed by scyllo-inositol 2-dehydrogenase (NADP+): NQZ71_00900, NQZ71_12085.
Methanesulfonic acid <=> Sulfite. Methanesulfonic acid + Reduced FMN + Oxygen <=> FMN + Sulfite + H2O + Formaldehyde (R10206, EC 1.14.14.34, 1.14.14.5). Catalysed by FMN reductase: ssuE (NQZ71_23930).
Guanidine <=> Carboxyguanidine. ATP + Guanidine + HCO3- <=> ADP + Orthophosphate + Carboxyguanidine (R13626, EC 6.3.4.26). Catalysed by urea/guanidine carboxylase: uca (NQZ71_19860).
Carboxyguanidine <=> Urea-1-carboxylate. Carboxyguanidine + H2O <=> Urea-1-carboxylate + Ammonia (R13628, EC 3.5.1.140). Catalysed by carboxyguanidine deiminase: NQZ71_19870; carboxyguanidine deiminase: NQZ71_19865.

Other genes on the map:
kduI (NQZ71_10510): 5-dehydro-4-deoxy-D-glucuronate isomerase [K01815; EC 5.3.1.17]
NQZ71_12130: LLM class flavin-dependent oxidoreductase [K17228; EC 1.14.14.35]

Modules complete in this genome:
Formaldehyde assimilation, ribulose monophosphate pathway (M00345)
Pentose phosphate pathway, oxidative phase, glucose-6P => ribulose-5P (M00006)
Assimilatory sulfate reduction, sulfate => H2S (M00176)
Galacturonate degradation, bacteria, galacturonate => pyruvate + glyceraldehyde-3P (M00631)
Phosphate acetyltransferase-acetate kinase pathway, acetyl-CoA => acetate (M00579)
Pentose phosphate pathway, archaea, fructose-6P => ribose-5P (M00580)
CAM (Crassulacean acid metabolism), dark (M00168)

Related pathways:
Glycolysis / Gluconeogenesis; Citrate cycle (TCA cycle); Pentose phosphate pathway; Fructose and mannose metabolism; Ascorbate and aldarate metabolism; Purine metabolism; Glycine, serine and threonine metabolism; Lysine biosynthesis; Lysine degradation; Tyrosine metabolism; Phenylalanine metabolism; Chlorocyclohexane and chlorobenzene degradation; Benzoate degradation; Inositol phosphate metabolism; Pyruvate metabolism; Dioxin degradation; Xylene degradation; Chloroalkane and chloroalkene degradation; Naphthalene degradation; Aminobenzoate degradation; Glyoxylate and dicarboxylate metabolism; Styrene degradation; Methane metabolism; Carbon fixation by Calvin cycle; Other carbon fixation pathways; Vitamin B6 metabolism; Nicotinate and nicotinamide metabolism; Atrazine degradation; Nitrogen metabolism; Sulfur metabolism
